# Naphthalene degradation - Janthinobacterium sp. 17J80-10
KEGG pathway jaj00626
Organism: Janthinobacterium sp. 17J80-10 (Prokaryotes > Bacteria > Betaproteobacteria > Janthinobacterium)
Genes are placed on KEGG's reference pathway by orthology. The organism may not use every step.
Class: Metabolism > Xenobiotics biodegradation and metabolism

[Salicylate degradation, salicylate => gentisate (module M00638, complete in this genome)]
1) Salicylate => 2,5-Dihydroxybenzoate. Salicylate + NADH + Oxygen + H+ <=> 2,5-Dihydroxybenzoate + NAD+ + H2O (R07709, EC 1.14.13.172). Catalysed by naphthalene 1,2-dioxygenase ferredoxin component: EKL02_16420; naphthalene 1,2-dioxygenase ferredoxin reductase component: EKL02_16445; salicylate 5-hydroxylase large subunit: EKL02_16430; salicylate 5-hydroxylase small subunit: EKL02_16425. Alternatively: Salicylate + NADPH + Oxygen + H+ <=> 2,5-Dihydroxybenzoate + NADP+ + H2O (R07710, EC 1.14.13.172). Catalysed by naphthalene 1,2-dioxygenase ferredoxin component: EKL02_16420; naphthalene 1,2-dioxygenase ferredoxin reductase component: EKL02_16445; salicylate 5-hydroxylase large subunit: EKL02_16430; salicylate 5-hydroxylase small subunit: EKL02_16425.

[Further reactions]
  Naphthalene => cis-1,2-Dihydronaphthalene-1,2-diol. Naphthalene + Oxygen + NADH + H+ <=> cis-1,2-Dihydronaphthalene-1,2-diol + NAD+ (R02968, EC 1.14.12.12). Catalysed by naphthalene 1,2-dioxygenase ferredoxin component: EKL02_16420; naphthalene 1,2-dioxygenase ferredoxin reductase component: EKL02_16445.
  1-Methylnaphthalene => cis-1,2-Dihydroxy-1,2-dihydro-8-methylnaphthalene. 1-Methylnaphthalene + Oxygen + NADH + H+ <=> cis-1,2-Dihydroxy-1,2-dihydro-8-methylnaphthalene + NAD+ (R06909, EC 1.14.12.12). Catalysed by naphthalene 1,2-dioxygenase ferredoxin component: EKL02_16420; naphthalene 1,2-dioxygenase ferredoxin reductase component: EKL02_16445.
  1-Hydroxymethylnaphthalene => 1-Naphthaldehyde. 1-Hydroxymethylnaphthalene + NAD+ <=> 1-Naphthaldehyde + NADH + H+ (R06917, EC 1.1.1.1). Catalysed by S-(hydroxymethyl)glutathione dehydrogenase / alcohol dehydrogenase: EKL02_11665; alcohol dehydrogenase, propanol-preferring: adhP (EKL02_16155).
  (2-Naphthyl)methanol => 2-Naphthaldehyde. (2-Naphthyl)methanol + NAD+ <=> 2-Naphthaldehyde + NADH + H+ (R06927, EC 1.1.1.1). Catalysed by S-(hydroxymethyl)glutathione dehydrogenase / alcohol dehydrogenase: EKL02_11665; alcohol dehydrogenase, propanol-preferring: adhP.
  (2-Naphthyl)methanol => cis-1,2-Dihydroxy-1,2-dihydro-7-hydroxymethylnaphthalene. (2-Naphthyl)methanol + Oxygen + NADH + H+ <=> cis-1,2-Dihydroxy-1,2-dihydro-7-hydroxymethylnaphthalene + NAD+ (R06930, EC 1.14.12.12). Catalysed by naphthalene 1,2-dioxygenase ferredoxin component: EKL02_16420; naphthalene 1,2-dioxygenase ferredoxin reductase component: EKL02_16445.
  2-Methylnaphthalene => cis-1,2-Dihydroxy-1,2-dihydro-7-methylnaphthalene. 2-Methylnaphthalene + Oxygen + NADH + H+ <=> cis-1,2-Dihydroxy-1,2-dihydro-7-methylnaphthalene + NAD+ (R06937, EC 1.14.12.12). Catalysed by naphthalene 1,2-dioxygenase ferredoxin component: EKL02_16420; naphthalene 1,2-dioxygenase ferredoxin reductase component: EKL02_16445.

[Modules complete in this genome]
  Salicylate degradation, salicylate => gentisate (M00638)
